One subsystem of Nostoc-punctiforme (paromita98/RECONSTRUCTION-OF-GENOME-SCALE-METABOLIC-MODEL), a genome-scale metabolic model of Nostoc punctiforme: 11 reactions and 1 gene.

- Phosphate + Adenosine <=> Adenine + Ribose 1-phosphate in the cytosol. Adenosine:phosphate alpha-D-ribosyltransferase (EC 2.4.2.1), encoded by NC_010628_1_89996_89238.
- Phosphate + Deoxyadenosine <=> Adenine + deoxyribose-1-phosphate in the cytosol. Deoxyadenosine:orthophosphate ribosyltransferase (EC 2.4.2.1), encoded by NC_010628_1_89996_89238.
- Phosphate + Deoxyguanosine <=> Guanine + deoxyribose-1-phosphate in the cytosol. Deoxyguanosine:orthophosphate ribosyltransferase (EC 2.4.2.1), encoded by NC_010628_1_89996_89238.
- Phosphate + Guanosine <=> Ribose 1-phosphate + Guanine in the cytosol. guanosine:phosphate alpha-D-ribosyltransferase (EC 2.4.2.1), encoded by NC_010628_1_89996_89238.
- Phosphate + Inosine <=> Ribose 1-phosphate + HYXN in the cytosol. inosine:phosphate alpha-D-ribosyltransferase (EC 2.4.2.1), encoded by NC_010628_1_89996_89238.
- Phosphate + Deoxyinosine <=> HYXN + deoxyribose-1-phosphate in the cytosol. Deoxyinosine:orthophosphate ribosyltransferase (EC 2.4.2.1), encoded by NC_010628_1_89996_89238.
- Phosphate + Deoxyuridine <=> Uracil + deoxyribose-1-phosphate in the cytosol. deoxyuridine:orthophosphate 2-deoxy-D-ribosyltransferase (EC 2.4.2.1), encoded by NC_010628_1_89996_89238.
- Phosphate + Nebularine <=> Ribose 1-phosphate + Purine in the cytosol. purine-nucleoside:phosphate ribosyltransferase (EC 2.4.2.1), encoded by NC_010628_1_89996_89238.
- Phosphate + N-Ribosylnicotinamide => H+ + Ribose 1-phosphate + Nicotinamide in the cytosol. N-Ribosylnicotinamide:orthophosphate ribosyltransferase (EC 2.4.2.1), encoded by NC_010628_1_89996_89238.
- Phosphate + Nicotinate D-ribonucleoside => H+ + Ribose 1-phosphate + Niacin in the cytosol. Nicotinate D-ribonucleoside:orthophosphate ribosyltransferase (EC 2.4.2.1), encoded by NC_010628_1_89996_89238.
- Phosphate + Xanthosine => Ribose 1-phosphate + XAN in the cytosol. Xanthosine:orthophosphate ribosyltransferase (EC 2.4.2.1), encoded by NC_010628_1_89996_89238.

Subsystem: arsenic detoxification (mammals)